THIAZOLE-SYN-GS1 in an organism or community that the file does not name
Subsystem of GCA_006742065.1 (dienerlab/2026_strain_course), a genome-scale metabolic model of an organism or community that the file does not name. It holds 5 reactions and 6 genes.

reaction | equation | compartment | EC | gene rule | PMID
rxn03909_c0: 1-Deoxy-D-xylulose-5-phosphate pyruvate-lyase (carboxylating) | H+ + Pyruvate + Glyceraldehyde3-phosphate => CO2 + 1-deoxy-D-xylulose5-phosphate | cytosol | 2.2.1.7 | AP019716_1_1416 or AP019716_1_3097 | -
rxn27289_c0: thiazole synthase | 1-deoxy-D-xylulose5-phosphate + C-terminal Gly-NH-CH(2)-C(O)SH residue + Iminoglycine => 2 H2O + (2R,5Z)-4-methyl-5-[2-(phosphonatooxy)ethylidene]-2,5-dihydro-1,3-thiazole-2-carboxylate + C-terminal Gly-Gly residue | cytosol | 2.8.1.10 | AP019716_1_1509 | -
rxn90017_c0: 2-iminoacetate synthase | NADPH + S-Adenosyl-L-methionine + L-Tyrosine => H+ + NADP + L-Methionine + p-Cresol + 5'-Deoxyadenosine + Iminoglycine | cytosol | 4.1.99.19 | AP019716_1_1508 | -
rxn25837_c0: RXN-9787 | L-Cysteine + a [ThiI sulfur-carrier protein]-L-cysteine => L-Alanine + a ThiI persulfide | cytosol | 2.8.1.7 | AP019716_1_1032 or AP019716_1_2517 | -
rxn25838_c0: RXN-9788 | 2 Reducedferredoxin + a ThiI persulfide + Adenylated-ThiS-Proteins => AMP + 2 Oxidizedferredoxin + a [ThiI sulfur-carrier protein]-L-cysteine + C-terminal Gly-NH-CH(2)-C(O)SH residue | cytosol | 2.8.1.7 | AP019716_1_1032 or AP019716_1_2517 | -

Genes: AP019716_1_1416, AP019716_1_3097, AP019716_1_1032, AP019716_1_2517, AP019716_1_1509, AP019716_1_1508